Nucleotide interconversion in Cutibacterium acnes TypeIA2 P acn33
Subsystem of AGORA2 Cutibacterium acnes TypeIA2 P acn33, a genome-scale metabolic model of Cutibacterium acnes TypeIA2 P acn33, version 2.01. It holds 72 reactions and 46 genes.

reaction | equation | compartment | EC | gene rule | PMID
23PDE2: 2,3-Cyclic UMP 3-nucleotidohydrolase | 2,3-cyclic UMP(1-) + H2O → 3-UMP(2-) + H+ | cytosol | 3.1.4.16 | TIA2EST2_RS09200 or TIA2EST2_RS09195 | -
23PDE4: 2,3-Cyclic CMP 3-nucleotidohydrolase | 2,3-Cyclic CMP + H2O → 3-cmp + H+ | cytosol | 3.1.4.16 | TIA2EST2_RS09195 or TIA2EST2_RS09200 | -
23PDE7: 2,3-Cyclic AMP 3-nucleotidohydrolase | 2,3-Cyclic AMP + H2O → 3-AMP(2-) + H+ | cytosol | 3.1.4.16 | TIA2EST2_RS09195 or TIA2EST2_RS09200 | -
23PDE9: 2,3-Cyclic GMP 3-nucleotidohydrolase | 2,3-Cyclic GMP + H2O → 3-GMP + H+ | cytosol | 3.1.4.16 | TIA2EST2_RS09200 or TIA2EST2_RS09195 | -
ADK1: Adenylate Kinase | AMP + ATP ⇌ 2 ADP | cytosol | 2.7.4.3 | 1114966.3.1874_17.peg | -
ADK3: Adentylate Kinase (GTP) | AMP + GTP ⇌ ADP + GDP | cytosol | 2.7.4.10, 2.7.4.4 | 1114966.3.1874_17.peg | -
ADNCYC: Adenylate Cyclase | ATP → 3,5-cyclic AMP(1-) + Diphosphate | cytosol | 4.6.1.1 | TIA2EST2_RS00965 or TIA2EST2_RS00965 | -
ADPRDP: ADPribose Diphosphatase | ADPribose + H2O → AMP + 2 H+ + alpha-D-Ribose 5-phosphate | cytosol | 3.6.1.13 | TIA2EST2_RS06895 or WP_002516495.1 | -
ADSS: Adenylosuccinate Synthase | L-aspartate + GTP + IMP → N6-(1,2-Dicarboxyethyl)-AMP + GDP + 2 H+ + phosphate | cytosol | 6.3.4.4 | 1114966.3.2034.peg | -
BPNT: 3, 5-Bisphosphate Nucleotidase | H2O + adenosine 3,5-bismonophosphate(4-) → AMP + phosphate | cytosol | 3.1.3.7, 3.1.3.97 | - | -
CYTDK1: ATPcytidine 5-Phosphotransferase | ATP + Cytidine → ADP + CMP + H+ | cytosol | 2.7.1.213, 2.7.1.48 | WP_002515978.1 | -
CYTDK2: cytidine kinase (GTP) | Cytidine + GTP → CMP + GDP + H+ | cytosol | 2.7.1.213, 2.7.1.48 | WP_002515978.1 | -
CYTK1: Cytidylate Kinase (CMP) | ATP + CMP ⇌ ADP + CDP | cytosol | 2.7.4.14, 2.7.4.25 | WP_002516760.1 or TIA2EST2_RS05960 | -
ADK5: adenylate kinase (CTP) | AMP + CTP ⇌ ADP + CDP | cytosol | - | 1114966.3.1874_17.peg | -
NDPK3: Nucleoside-Diphosphate Kinase (ATP:CDP) | ATP + CDP ⇌ ADP + CTP | cytosol | 2.7.4.6 | TIA2EST2_RS04090 or WP_002515614.1 | -
RNTR3: ribonucleoside-triphosphate reductase (CTP) | CTP + Reduced thioredoxin → dCTP + H2O + Oxidized thioredoxin | cytosol | 1.17.4.2 | TIA2EST2_RS10490 | -
ADK8: adenylate kinase (dCTP) | AMP + dCTP ⇌ ADP + dCDP | cytosol | - | 1114966.3.1874_17.peg | -
CYTK2: Cytidylate Kinase (dCMP) | ATP + dCMP ⇌ ADP + dCDP | cytosol | 2.7.4.13, 2.7.4.14, 2.7.4.25 | WP_002516760.1 or TIA2EST2_RS05960 | -
NDPK7: Nucleoside-Diphosphate Kinase (ATP:dCDP) | ATP + dCDP ⇌ ADP + dCTP | cytosol | 2.7.4.6 | TIA2EST2_RS04090 or WP_002515614.1 | -
RNDR3: Ribonucleoside-Diphosphate Reductase (CDP) | CDP + Reduced thioredoxin → dCDP + H2O + Oxidized thioredoxin | cytosol | 1.17.4.1 | TIA2EST2_RS10405 or TIA2EST2_RS10400 | -
DGK1: Deoxyguanylate Kinase (dGMP:ATP) | ATP + dGMP ⇌ ADP + dGDP | cytosol | 2.7.4.12, 2.7.4.13, 2.7.4.8 | (TIA2EST2_RS05865 or WP_002516820.1) or (TIA2EST2_RS05865 or WP_002516820.1) | -
ADK9: adenylate kinase (dGTP) | AMP + dGTP ⇌ ADP + dGDP | cytosol | - | 1114966.3.1874_17.peg | -
NDPK5: Nucleoside-Diphosphate Kinase (ATP:dGDP) | ATP + dGDP ⇌ ADP + dGTP | cytosol | 2.7.4.6 | TIA2EST2_RS04090 or WP_002515614.1 | -
NTPTP1: Nucleoside triphosphate tripolyhydrolase | dGTP + H2O → Deoxyguanosine + triphosphate(5-) | cytosol | 3.1.5.1 | WP_014172489.1 | -
ADK2: adenylate kinase (Inorganic triphosphate) | AMP + triphosphate(5-) ⇌ ADP + Diphosphate | cytosol | 2.7.4.3 | WP_002525150.1 or TIA2EST2_RS09030 | -
DURIK1: Deoxyuridine Kinase (ATP:Deoxyuridine) | ATP + Deoxyuridine → ADP + dUMP + H+ | cytosol | 2.7.1.145, 2.7.1.21 | WP_002518996.1 or TIA2EST2_RS05145 | -
TMDS: Thymidylate Synthase | dUMP + 5,10-Methylenetetrahydrofolate → 7,8-Dihydrofolate + dTMP | cytosol | 2.1.1.45 | 1114966.3.1704_20.peg | -
DTMPK: DTMP Kinase | ATP + dTMP → ADP + dTDP | cytosol | 2.7.4.12, 2.7.4.13, 2.7.4.9 | TIA2EST2_RS01220 or WP_002517149.1 | -
ADK10: adenylate kinase (dTTP) | AMP + dTTP ⇌ ADP + dTDP | cytosol | - | 1114966.3.1874_17.peg | -
NDPK4: Nucleoside-Diphosphate Kinase (ATP:dTDP) | ATP + dTDP ⇌ ADP + dTTP | cytosol | 2.7.4.6 | TIA2EST2_RS04090 or WP_002515614.1 | -
URIDK3: ATP:dUMP Phosphotransferase | ATP + dUMP ⇌ ADP + dUDP | cytosol | 3.2.1.18 | (TIA2EST2_RS05865 or WP_002516820.1) or WP_002517149.1 | -
ADK11: adenylate kinase (dUTP) | AMP + dUTP ⇌ ADP + dUDP | cytosol | - | 1114966.3.1874_17.peg | -
NDPK6: Nucleoside-Diphosphate Kinase (ATP:dUDP) | ATP + dUDP ⇌ ADP + dUTP | cytosol | 2.7.4.6 | TIA2EST2_RS04090 or WP_002515614.1 | -
DURIPP: Deoxyuridine Phosphorylase | Deoxyuridine + phosphate ⇌ 2-Deoxy-D-ribose 1-phosphate + uracil | cytosol | 2.4.2.1, 2.4.2.2, 2.4.2.3, 2.4.2.4 | TIA2EST2_RS08480 or WP_002519602.1 | -
IMPD: IMP Dehydrogenase | H2O + IMP + NAD+ → H+ + NADH + Xanthosine 5-phosphate | cytosol | 1.1.1.205 | 1114966.3.1802_19.peg | -
GMPS2: GMP Synthase | ATP + L-glutamine + H2O + Xanthosine 5-phosphate → AMP + L-glutamate + GMP + 2 H+ + Diphosphate | cytosol | 6.3.5.2 | 1114966.3.1807_17.peg or 1114966.3.739_17.peg | -
GK1: Guanylate Kinase (GMP:ATP) | ATP + GMP ⇌ ADP + GDP | cytosol | 2.7.4.8 | (WP_002516820.1 or TIA2EST2_RS05865) or (WP_002516820.1 or TIA2EST2_RS05865) | -
GK2: guanylate kinase (GMPdATP) | dATP + GMP ⇌ dADP + GDP | cytosol | 2.7.4.8 | WP_002516820.1 or TIA2EST2_RS05865 | -
ADK7: adenylate kinase (dATP) | AMP + dATP ⇌ ADP + dADP | cytosol | - | 1114966.3.1874_17.peg | -
NDPK8: Nucleoside-Diphosphate Kinase (ATP:dADP) | ATP + dADP ⇌ ADP + dATP | cytosol | 2.7.4.6 | TIA2EST2_RS04090 or WP_002515614.1 | -
r0345: ATP:AMP Phosphotransferase Ec:2.7.4.11 | ATP + dAMP(2-) ⇌ ADP + dADP | cytosol | 2.7.4.11 | WP_002525150.1 or TIA2EST2_RS09030 | -
NTD9: 5-Nucleotidase (GMP) | GMP + H2O → Guanosine + phosphate | cytosol | 3.1.3.5 | TIA2EST2_RS10265 or TIA2EST2_RS10270 | -
GNNUC: Guanosine ribohydrolase | Guanosine + H2O → Guanine + D-ribose | cytosol | 3.2.2.1 | WP_002519490.1 or TIA2EST2_RS10170 | -
r1384: Guanosine Aminohydrolase | Guanosine + H2O + H+ ⇌ Ammonium + xanthosine | cytosol | 3.5.4.15 | TIA2EST2_RS05545 or WP_002520514.1 | -
PUNP7: Purine-Nucleoside Phosphorylase (Xanthosine) | phosphate + xanthosine ⇌ alpha-D-Ribose 1-phosphate + Xanthine | cytosol | 2.4.2.-, 2.4.2.1 | TIA2EST2_RS08480 or WP_002519602.1 | -
PUNP1: Purine-Nucleoside Phosphorylase (Adenosine) | Adenosine + phosphate ⇌ Adenine + alpha-D-Ribose 1-phosphate | cytosol | 2.4.2.1 | TIA2EST2_RS08480 or WP_002519602.1 | -
XTSNH: Xanthosine hydrolase | H2O + xanthosine → D-ribose + Xanthine | cytosol | 3.2.2.8 | WP_002519490.1 or TIA2EST2_RS10170 | -
NTD10: 5-Nucleotidase (XMP) | H2O + Xanthosine 5-phosphate → phosphate + xanthosine | cytosol | 3.1.3.5 | TIA2EST2_RS10265 or TIA2EST2_RS10270 | -
INSH: Inosine hydrolase | H2O + Inosine → Hypoxanthine + D-ribose | cytosol | 3.2.2.8 | TIA2EST2_RS10170 or WP_002519490.1 | -
NDPK1: Nucleoside-Diphosphate Kinase (ATP:GDP) | ATP + GDP ⇌ ADP + GTP | cytosol | 2.7.4.6 | TIA2EST2_RS04090 or WP_002515614.1 | -
NDPK10: Nucleoside-Diphosphate Kinase (ATP:DIDP) | ATP + dIDP ⇌ ADP + dITP(4-) | cytosol | 2.7.4.6 | WP_002515614.1 | -
NDPK2: Nucleoside-Diphosphate Kinase (ATP:UDP) | ATP + UDP ⇌ ADP + UTP | cytosol | 2.7.4.6 | 1114966.3.850_16.peg | -
CTPS1: CTP Synthase (NH3) | ATP + Ammonium + UTP → ADP + CTP + 2 H+ + phosphate | cytosol | 6.3.4.2 | TIA2EST2_RS06900 or (WP_014167109.1 or TIA2EST2_RS10835) | -
CYTDK4: UTPcytidine 5-phosphotransferase | Cytidine + UTP → CMP + H+ + UDP | cytosol | 2.7.1.48 | WP_002515978.1 | -
RNTR4: ribonucleoside-triphosphate reductase (UTP) | Reduced thioredoxin + UTP → dUTP + H2O + Oxidized thioredoxin | cytosol | 1.17.4.2 | TIA2EST2_RS10490 | -
UTPATPT: Uridine triphosphate:AMP phosphotransferase | AMP + UTP ⇌ ADP + UDP | cytosol | 2.7.4.10 | 1114966.3.1874_17.peg | -
NPPH: ATP:nucleoside-phosphate phosphotransferase | ATP + Nucleoside phosphate ⇌ ADP + Nucleoside diphosphate | cytosol | - | WP_002516820.1 or TIA2EST2_RS05865 | -
NTD6: 5-Nucleotidase (dAMP) | dAMP(2-) + H2O → 2-deoxyadenosine + phosphate | cytosol | 3.1.3.5, 3.1.3.89 | TIA2EST2_RS10265 or TIA2EST2_RS10270 | -
DADA: Deoxyadenosine Deaminase | 2-deoxyadenosine + H2O + H+ → Deoxyinosine + Ammonium | cytosol | 3.5.4.4 | WP_002519568.1 or TIA2EST2_RS11235 | -
NTD7: 5-Nucleotidase (AMP) | AMP + H2O → Adenosine + phosphate | cytosol | 3.1.3.5 | TIA2EST2_RS10265 or TIA2EST2_RS10270 | -
ADNK1: Adenosine Kinase | Adenosine + ATP → ADP + AMP + H+ | cytosol | 2.7.1.20, 2.7.1.74 | TIA2EST2_RS03925 or WP_002519108.1 | -
NTD8: 5-Nucleotidase (dGMP) | dGMP + H2O → Deoxyguanosine + phosphate | cytosol | 3.1.3.5, 3.1.3.89 | TIA2EST2_RS10270 or TIA2EST2_RS10265 | -
RNDR1: Ribonucleoside-Diphosphate Reductase (ADP) | ADP + Reduced thioredoxin → dADP + H2O + Oxidized thioredoxin | cytosol | 1.17.4.1 | TIA2EST2_RS10405 or TIA2EST2_RS10400 | -
RNDR2: Ribonucleoside-Diphosphate Reductase (GDP) | GDP + Reduced thioredoxin → dGDP + H2O + Oxidized thioredoxin | cytosol | 1.17.4.1 | TIA2EST2_RS10405 or TIA2EST2_RS10400 | -
RNDR4: Ribonucleoside-Diphosphate Reductase (UDP) | Reduced thioredoxin + UDP → dUDP + H2O + Oxidized thioredoxin | cytosol | 1.17.4.1 | TIA2EST2_RS10405 or TIA2EST2_RS10400 | -
RNTR1: ribonucleoside-triphosphate reductase (ATP) | ATP + Reduced thioredoxin → dATP + H2O + Oxidized thioredoxin | cytosol | 1.17.4.2 | TIA2EST2_RS10490 | -
RNTR2: ribonucleoside-triphosphate reductase (GTP) | GTP + Reduced thioredoxin → dGTP + H2O + Oxidized thioredoxin | cytosol | 1.17.4.2 | TIA2EST2_RS10490 | -
SADT: Sulfate Adenylyltransferase | ATP + H+ + sulfate → 5-adenylyl sulfate(2-) + Diphosphate | cytosol | 2.7.7.4 | 1114966.3.530_11.peg or 1114966.3.532_4.peg | -
TMDK1: Thymidine Kinase (ATP:Thymidine) | ATP + Thymidine → ADP + dTMP + H+ | cytosol | 2.7.1.145, 2.7.1.21 | TIA2EST2_RS05145 or WP_002518996.1 | -
UMPK: UMP Kinase | ATP + UMP ⇌ ADP + UDP | cytosol | 2.7.4.14, 2.7.4.22, 2.7.4.4 | (WP_002525150.1 or TIA2EST2_RS09030) or (TIA2EST2_RS05865 or WP_002516820.1) | -
CYTDK3: ITPcytidine 5-phosphotransferase | Cytidine + ITP(3-) → CMP + H+ + IDP(3-) | cytosol | 2.7.4.14 | WP_002516760.1 or TIA2EST2_RS05960 | -
NDPK9: Nucleoside-Diphosphate Kinase (ATP:IDP) | ATP + IDP(3-) ⇌ ADP + ITP(3-) | cytosol | 2.7.4.6 | TIA2EST2_RS04090 or WP_002515614.1 | -